Nucleotide Salvage Pathway in an organism or community that the file does not name
Subsystem of SRR9274987.asm1 (Gibbons-Lab/2021_microbiome_course_data), a genome-scale metabolic model of an organism or community that the file does not name. It holds 82 reactions and 44 genes.
The model file names no subsystems; reactions are grouped by the subsystem or pathway that their identifiers have in BiGG, VMH, KEGG or MetaCyc, so a group may be only a fragment of its pathway.

1. Adenylate kinase (ADK1), EC 2.7.4.3
   AMP + ATP <-> 2 ADP  (cytosol)
   Genes: k141_71_28
   Rhea 12973, 12974; KEGG R00127; MetaNetX MNXR95450

2. Adentylate kinase (GTP) (ADK3), EC 2.7.4.10, 2.7.4.4
   AMP + GTP <-> ADP + GDP  (cytosol)
   Genes: k141_71_28
   Rhea 29863, 29864; MetaNetX MNXR95452

3. Adenylate cyclase (ADNCYC), EC 4.6.1.1
   ATP -> CAMP + Diphosphate  (cytosol)
   Genes: k141_65_55
   Rhea 15389, 15390; KEGG R00089; MetaNetX MNXR95444

4. 3',5'-cyclic-nucleotide phosphodiesterase (PDE1), EC 3.1.4.17, 3.1.4.53
   CAMP + H2O -> AMP + H+  (cytosol)
   Rhea 25277, 25278; KEGG R00191; MetaNetX MNXR95886

5. Adenosine kinase (ADNK1), EC 2.7.1.20, 2.7.1.74
   Adenosine + ATP -> ADP + AMP + H+  (cytosol)
   Genes: k141_71_28
   Rhea 20824, 20825; KEGG R00185; MetaNetX MNXR95456

6. ADPribose diphosphatase (ADPRDP), EC 3.6.1.13
   ADPribose + H2O -> AMP + 2 H+ + Alpha-D-Ribose 5-phosphate  (cytosol)
   Genes: k141_44_37 or k141_44_41
   MetaNetX MNXR95480

7. Adenine phosphoribosyltransferase (ADPT), EC 2.4.2.7, 2.4.2.8
   Adenine + 5-Phospho-alpha-D-ribose 1-diphosphate -> AMP + Diphosphate  (cytosol)
   Genes: k141_40_8 or k141_77_33
   Rhea 16609, 16610; KEGG R00190; MetaNetX MNXR95482

8. Ap4A synthetase (AP4AS), EC 2.7.7
   2 ATP + H+ -> P1,P4-Bis(5'-adenosyl) tetraphosphate + Diphosphate  (cytosol)
   Genes: k141_77_5
   Rhea 34935, 34936; MetaNetX MNXR95858

9. Ap4A hydrolase (AP4AH), EC 3.6.1.41
   P1,P4-Bis(5'-adenosyl) tetraphosphate + H2O -> 2 ADP + 2 H+  (cytosol)
   Rhea 24252, 24253; KEGG R00125; MetaNetX MNXR95856

10. ATP amine hydrolysis (spontaneous) (ATPHs), EC 3.5.4.17, 3.5.4.18
   ATP + H2O + H+ -> ITP + Ammonium  (cytosol)
   Genes: none (spontaneous)
   Rhea 13037, 13038; KEGG R00088; MetaNetX MNXR96130

11. Adentylate kinase (ITP) (ADK4)
   AMP + ITP <-> ADP + IDP  (cytosol)
   Genes: k141_71_28
   Rhea 29867, 29868; MetaNetX MNXR95453

12. Nucleoside triphosphate pyrophosphorylase (itp) (NTPP9), EC 3.6.1.-, 3.6.1.8, 3.6.1.9
   H2O + ITP -> H+ + IMP + Diphosphate  (cytosol)
   Genes: k141_18_76 or k141_19_1
   Rhea 29399, 29400; KEGG R00720; MetaNetX MNXR102056

13. Cytosine deaminase (CSND), EC 3.5.4.1
   Cytosine + H2O + H+ -> Ammonium + Uracil  (cytosol)
   Genes: k141_45_60 or k141_59_40
   Rhea 20605, 20606; KEGG R00974; MetaNetX MNXR96927

14. Dihydrouracil dehydrogenase (NAD) (DURADx), EC 1.3.1.1
   5,6-dihydrouracil + NAD+ <-> H+ + NADH + Uracil  (cytosol)
   Genes: k141_15_66
   Rhea 20189, 20190; KEGG R00977; MetaNetX MNXR97816

15. Uracil phosphoribosyltransferase (UPPRT), EC 2.4.2.9
   5-Phospho-alpha-D-ribose 1-diphosphate + Uracil -> Diphosphate + UMP  (cytosol)
   Genes: k141_11_18
   Rhea 13017, 13018; KEGG R00966; MetaNetX MNXR105142

16. UMP kinase (UMPK), EC 2.7.4.14, 2.7.4.22, 2.7.4.4
   ATP + UMP <-> ADP + UDP  (cytosol)
   Genes: k141_22_16 or k141_70_3 or (k141_22_16 and k141_70_3)
   Rhea 24400, 24401; KEGG R00158; MetaNetX MNXR105118

17. Cytidylate kinase (CMP) (CYTK1), EC 2.7.4.14, 2.7.4.25
   ATP + CMP <-> ADP + CDP  (cytosol)
   Genes: k141_70_3
   Rhea 11600, 11601; KEGG R00512; MetaNetX MNXR97047

18. Nucleoside-diphosphate kinase (ATP:CDP) (NDPK3), EC 2.7.4.6
   ATP + CDP <-> ADP + CTP  (cytosol)
   Genes: k141_71_28
   Rhea 25237, 25238; KEGG R00570; MetaNetX MNXR101936

19. Nucleoside-triphosphatase (CTP) (NTP5), EC 3.6.1.15, 3.6.1.5
   CTP + H2O -> CDP + H+ + Phosphate  (cytosol)
   Genes: k141_18_75
   Rhea 29387, 29388; KEGG R00569; MetaNetX MNXR102045

20. Pyruvate kinase(4) (PYK4), EC 2.7.1.40
   CDP + H+ + Phosphoenolpyruvate -> CTP + Pyruvate  (cytosol)
   Genes: k141_44_42
   KEGG R00572; MetaNetX MNXR103373

21. Nucleoside triphosphate pyrophosphorylase (ctp) (NTPP4), EC 3.6.1.65, 3.6.1.8, 3.6.1.9
   CTP + H2O -> CMP + H+ + Diphosphate  (cytosol)
   Genes: k141_15_58 or k141_52_62
   Rhea 27762, 27763; KEGG R00515; MetaNetX MNXR102053

22. Ribonucleoside triphosphate reductase  CTP (RNTR3), EC 1.17.4.2
   CTP + Reduced thioredoxin -> DCTP + H2O + Oxidized thioredoxin  (cytosol)
   Genes: k141_10_3 or k141_80_40 or (k141_10_2 and k141_10_3)
   KEGG R02022; MetaNetX MNXR104076

23. DCTP deaminase (DCTPD), EC 3.5.4.13
   DCTP + H2O + H+ -> DUTP + Ammonium  (cytosol)
   Genes: k141_45_56
   Rhea 22680, 22681; KEGG R02325; MetaNetX MNXR97201

24. DUTP diphosphatase (DUTPDP), EC 3.6.1.-, 3.6.1.23, 3.6.1.9
   DUTP + H2O -> DUMP + H+ + Diphosphate  (cytosol)
   Genes: k141_18_76 or k141_19_1 or k141_55_14
   Rhea 10248, 10249; KEGG R02100; MetaNetX MNXR97822

25. Thymidylate synthase (TMDS), EC 2.1.1.45
   DUMP + 5,10-Methylenetetrahydrofolate -> 7,8-Dihydrofolate + DTMP  (cytosol)
   Genes: k141_77_17
   Rhea 12104, 12105; KEGG R02101; MetaNetX MNXR104889

26. DTMP kinase (DTMPK), EC 2.7.4.12, 2.7.4.13, 2.7.4.9
   ATP + DTMP <-> ADP + DTDP  (cytosol)
   Genes: k141_57_69
   Rhea 13517, 13518; KEGG R02094; MetaNetX MNXR97804

27. Nucleoside-diphosphate kinase (ATP:dTDP) (NDPK4), EC 2.7.4.6
   ATP + DTDP <-> ADP + DTTP  (cytosol)
   Genes: k141_71_28
   Rhea 27682, 27683; KEGG R02093; MetaNetX MNXR101937

28. Uridylate kinase (dUMP) (URIDK2r), EC 2.7.4.13, 2.7.4.4, 2.7.4.9
   ATP + DUMP <-> ADP + DUDP  (cytosol)
   Genes: k141_22_16 or k141_57_69 or k141_70_3
   Rhea 30655, 30656; KEGG R02098; MetaNetX MNXR105160

29. Nucleoside-diphosphate kinase (ATP:dUDP) (NDPK6), EC 2.7.4.6
   ATP + DUDP <-> ADP + DUTP  (cytosol)
   Genes: k141_71_28
   Rhea 28582, 28583; KEGG R02331; MetaNetX MNXR101938

30. Nucleoside-diphosphate kinase (ATP:dCDP) (NDPK7), EC 2.7.4.6
   ATP + DCDP <-> ADP + DCTP  (cytosol)
   Genes: k141_71_28
   Rhea 27678, 27679; KEGG R02326; MetaNetX MNXR101939

31. Nucleoside triphosphate pyrophosphorylase (dctp) (NTPP3), EC 3.6.1.12, 3.6.1.65, 3.6.1.9
   DCTP + H2O -> DCMP + H+ + Diphosphate  (cytosol)
   Genes: k141_15_58 or k141_52_62
   Rhea 22636, 22637; KEGG R01668; MetaNetX MNXR97203

32. Cytidylate kinase (dCMP) (CYTK2), EC 2.7.4.13, 2.7.4.14, 2.7.4.25
   ATP + DCMP <-> ADP + DCDP  (cytosol)
   Genes: k141_70_3
   Rhea 25094, 25095; KEGG R01665; MetaNetX MNXR97053

33. Ribonucleoside-triphosphate reductase (CTP) (flavodoxin) (RNTR3c)
   CTP + Flavodoxin (reduced) - obsolete -> DCTP + Flavodoxin (oxidized) - obsolete + H2O  (cytosol)
   Genes: k141_10_3 or (k141_10_2 and k141_10_3)
   MetaNetX MNXR104077

34. Ribonucleoside-diphosphate reductase (CDP) (RNDR3), EC 1.17.4.1
   CDP + Reduced thioredoxin -> DCDP + H2O + Oxidized thioredoxin  (cytosol)
   Genes: k141_45_43 or k141_80_40 or (k141_45_43 and k141_45_45) or (k141_45_42 and k141_45_43 and k141_45_45)
   KEGG R02024; MetaNetX MNXR104064

35. Ribonucleoside-diphosphate reductase (CDP) (glutaredoxin) (RNDR3b)
   CDP + Glutaredoxin (reduced) -> DCDP + Glutaredoxin (oxidized) + H2O  (cytosol)
   Genes: k141_45_43 and k141_45_45
   MetaNetX MNXR104065

36. Deoxyadenylate kinase (DADK), EC 2.7.4.11, 2.7.4.13, 2.7.4.3
   ATP + DAMP <-> ADP + DADP  (cytosol)
   Genes: k141_71_28
   Rhea 23100, 23101; KEGG R01547; MetaNetX MNXR96117

37. Nucleoside-diphosphate kinase (ATP:dADP) (NDPK8), EC 2.7.4.6
   ATP + DADP <-> ADP + DATP  (cytosol)
   Genes: k141_71_28
   Rhea 27674, 27675; KEGG R01137; MetaNetX MNXR101940

38. DATP amine hydrolysis (spontaneous) (DATPHs)
   DATP + H2O + H+ -> DITP(4-) + Ammonium  (cytosol)
   Genes: none (spontaneous)
   MetaNetX MNXR97174

39. Nucleoside triphosphate pyrophosphorylase (ditp) (NTPP10), EC 3.6.1.-, 3.6.1.66
   DITP(4-) + H2O -> DIMP C10H12N4O7P + H+ + Diphosphate  (cytosol)
   Genes: k141_18_76 or k141_19_1
   Rhea 28342, 28343; KEGG R03531; MetaNetX MNXR102050

40. 5'-nucleotidase (dIMP) (NTD12)
   DIMP C10H12N4O7P + H2O -> Deoxyinosine + Phosphate  (cytosol)
   Rhea 29383, 29384; MetaNetX MNXR102031

41. Purine-nucleoside phosphorylase (Deoxyinosine) (PUNP6), EC 2.4.2.1, 2.4.2.4
   Deoxyinosine + Phosphate <-> 2-Deoxy-D-ribose 1-phosphate + Hypoxanthine  (cytosol)
   Rhea 27750, 27751; KEGG R02748; MetaNetX MNXR103348

42. Thymidine phosphorylase (TMDPP), EC 2.4.2.2, 2.4.2.4
   Phosphate + Thymidine <-> 2-Deoxy-D-ribose 1-phosphate + Thymine  (cytosol)
   Rhea 16037, 16038; KEGG R01570; MetaNetX MNXR104887

43. Hypoxanthine phosphoribosyltransferase (Hypoxanthine) (HXPRT), EC 2.4.2.8
   Hypoxanthine + 5-Phospho-alpha-D-ribose 1-diphosphate -> IMP + Diphosphate  (cytosol)
   Genes: k141_77_33
   Rhea 17973, 17974; KEGG R01132; MetaNetX MNXR100752

44. Purine-nucleoside phosphorylase (Inosine) (PUNP5), EC 2.4.2.1, 2.4.2.15
   Inosine + Phosphate <-> Hypoxanthine + Alpha-D-Ribose 1-phosphate  (cytosol)
   Rhea 27646, 27647; KEGG R01863; MetaNetX MNXR103347

45. Purine-nucleoside phosphorylase (Xanthosine) (PUNP7), EC 2.4.2.-, 2.4.2.1
   Phosphate + Xanthosine <-> Alpha-D-Ribose 1-phosphate + Xanthine  (cytosol)
   Rhea 27638, 27639; KEGG R02297; MetaNetX MNXR103349

46. Xanthine phosphoribosyltransferase (XPPT), EC 2.4.2.22, 2.4.2.8
   5-Phospho-alpha-D-ribose 1-diphosphate + Xanthine -> Diphosphate + Xanthosine 5'-phosphate  (cytosol)
   Genes: k141_65_41 or k141_77_33
   Rhea 10800, 10801; KEGG R02142; MetaNetX MNXR105243

47. Diguanylate cyclase (DGUNC)
   2 GTP -> Cyclic diguanosine monophosphate + 2 Diphosphate  (cytosol)
   Genes: k141_18_33 or k141_18_34 or k141_59_58 or k141_59_64
   MetaNetX MNXR97353

48. GTP diphosphohydrolase (GTPH1), EC 3.6.1.5
   GTP + 2 H2O -> GMP + 2 H+ + 2 Phosphate  (cytosol)
   Genes: k141_55_15
   MetaNetX MNXR100458

49. Guanylate kinase (GMP:ATP) (GK1), EC 2.7.4.8
   ATP + GMP <-> ADP + GDP  (cytosol)
   Genes: k141_17_29
   Rhea 20780, 20781; KEGG R00332; MetaNetX MNXR100144

50. GTP amine hydrolysis (spontaneous) (GTPHs)
   GTP + H2O + H+ -> Ammonium + XTP  (cytosol)
   Genes: none (spontaneous)
   MetaNetX MNXR100459

51. Nucleoside triphosphate pyrophosphorylase (xtp) (NTPP11), EC 3.6.1.-, 3.6.1.66
   H2O + XTP -> H+ + Diphosphate + Xanthosine 5'-phosphate  (cytosol)
   Genes: k141_18_76 or k141_19_1
   Rhea 28610, 28611; KEGG R02720; MetaNetX MNXR102051

52. Guanine deaminase (GUAD), EC 3.5.4.3
   Guanine + H2O + H+ -> Ammonium + Xanthine  (cytosol)
   Genes: k141_45_60
   Rhea 14665, 14666; KEGG R01676; MetaNetX MNXR100464

53. Guanine phosphoribosyltransferase (GUAPRT), EC 2.4.2.22, 2.4.2.7, 2.4.2.8
   Guanine + 5-Phospho-alpha-D-ribose 1-diphosphate -> GMP + Diphosphate  (cytosol)
   Genes: k141_40_8 or k141_77_33
   Rhea 25424, 25425; KEGG R01229; MetaNetX MNXR100409

54. Inosine hydrolase (INSH), EC 3.2.2.1, 3.2.2.2, 3.2.2.8
   H2O + Inosine -> Hypoxanthine + D-Ribose  (cytosol)
   Genes: k141_18_42 or k141_23_17
   Rhea 16657, 16658; KEGG R01770; MetaNetX MNXR100844

55. Linear diguanylate phosphodiesterase (LDGUNPD)
   5-Phosphoguanylyl(3->5)guanosine + H2O -> 2 GMP + H+  (cytosol)
   MetaNetX MNXR101036

56. Nucleoside-diphosphate kinase (ATP:GDP) (NDPK1), EC 2.7.4.6
   ATP + GDP <-> ADP + GTP  (cytosol)
   Genes: k141_71_28
   Rhea 27686, 27687; KEGG R00330; MetaNetX MNXR96119

57. Nucleoside-diphosphate kinase (ATP:UDP) (NDPK2), EC 2.7.4.6
   ATP + UDP <-> ADP + UTP  (cytosol)
   Genes: k141_71_28
   Rhea 25098, 25099; KEGG R00156; MetaNetX MNXR101935

58. Nucleoside triphosphate pyrophosphorylase (utp) (NTPP8), EC 3.6.1.8, 3.6.1.9
   H2O + UTP -> H+ + Diphosphate + UMP  (cytosol)
   Genes: k141_18_76 or k141_19_1
   Rhea 29395, 29396; KEGG R00662; MetaNetX MNXR102055

59. Ribonucleoside triphosphate reductase  UTP (RNTR4), EC 1.17.4.2
   Reduced thioredoxin + UTP -> DUTP + H2O + Oxidized thioredoxin  (cytosol)
   Genes: k141_10_3 or k141_80_40 or (k141_10_2 and k141_10_3)
   KEGG R02023; MetaNetX MNXR104079

60. Ribonucleoside-triphosphate reductase (UTP) (flavodoxin) (RNTR4c)
   Flavodoxin (reduced) - obsolete + UTP -> DUTP + Flavodoxin (oxidized) - obsolete + H2O  (cytosol)
   Genes: k141_10_3 or (k141_10_2 and k141_10_3)
   MetaNetX MNXR104080

61. Nicotinate-nucleotide adenylyltransferase (NNATr), EC 2.7.7.1, 2.7.7.18
   ATP + H+ + Nicotinate D-ribonucleotide <-> Deamino-NAD+ + Diphosphate  (cytosol)
   Genes: k141_44_82
   Rhea 22860, 22861; KEGG R03005; MetaNetX MNXR101978

62. Nucleoside-triphosphatase (GTP) (NTP3), EC 3.6.1.15, 3.6.1.5, 3.6.5.1, 3.6.5.2, 3.6.5.3, 3.6.5.4, 3.6.5.5, 3.6.5.6
   GTP + H2O -> GDP + H+ + Phosphate  (cytosol)
   Genes: k141_2_25 or k141_71_14 or k141_74_13 or (k141_74_12 and k141_74_13)
   Rhea 19669, 19670; KEGG R00335; MetaNetX MNXR102043

63. Nucleoside triphosphate pyrophosphorylase (gtp) (NTPP2), EC 3.6.1.-, 3.6.1.8, 3.6.1.9
   GTP + H2O -> GMP + H+ + Diphosphate  (cytosol)
   Genes: k141_15_58 or k141_18_76 or k141_19_1 or k141_45_43
   Rhea 29391, 29392; KEGG R00426; MetaNetX MNXR102052

64. Nucleoside triphosphate tripolyhydrolase (NTPTP2)
   GTP + H2O -> Guanosine + Inorganic triphosphate  (cytosol)
   Genes: k141_33_10
   Rhea 30559, 30560; MetaNetX MNXR102058

65. Pyruvate kinase(2) (PYK2), EC 2.7.1.40
   H+ + Phosphoenolpyruvate + UDP -> Pyruvate + UTP  (cytosol)
   Genes: k141_44_42
   KEGG R00659; MetaNetX MNXR103372

66. Pyruvate kinase(3) (PYK3), EC 2.7.1.40
   GDP + H+ + Phosphoenolpyruvate -> GTP + Pyruvate  (cytosol)
   Genes: k141_44_42
   Rhea 30295, 30296; KEGG R00430; MetaNetX MNXR100460

67. Ribonucleoside-diphosphate reductase (ADP) (RNDR1), EC 1.17.4.1
   ADP + Reduced thioredoxin -> DADP + H2O + Oxidized thioredoxin  (cytosol)
   Genes: k141_45_43 or k141_80_40 or (k141_45_43 and k141_45_45) or (k141_45_42 and k141_45_43 and k141_45_45)
   KEGG R02017; MetaNetX MNXR104060

68. Ribonucleoside-diphosphate reductase (ADP) (glutaredoxin) (RNDR1b)
   ADP + Glutaredoxin (reduced) -> DADP + Glutaredoxin (oxidized) + H2O  (cytosol)
   Genes: k141_45_43 and k141_45_45
   MetaNetX MNXR104061

69. Ribonucleoside-diphosphate reductase (GDP) (RNDR2), EC 1.17.4.1
   GDP + Reduced thioredoxin -> DGDP + H2O + Oxidized thioredoxin  (cytosol)
   Genes: k141_45_43 or k141_80_40 or (k141_45_43 and k141_45_45) or (k141_45_42 and k141_45_43 and k141_45_45)
   KEGG R02019; MetaNetX MNXR104062

70. Deoxyguanylate kinase (dGMP:ATP) (DGK1), EC 2.7.4.12, 2.7.4.13, 2.7.4.8
   ATP + DGMP <-> ADP + DGDP  (cytosol)
   Genes: k141_17_29
   Rhea 12697, 12698; KEGG R02090; MetaNetX MNXR97320

71. Nucleoside-diphosphate kinase (ATP:dGDP) (NDPK5), EC 2.7.4.6
   ATP + DGDP <-> ADP + DGTP  (cytosol)
   Genes: k141_71_28
   Rhea 27690, 27691; KEGG R01857; MetaNetX MNXR96118

72. Nucleoside triphosphate pyrophosphorylase (dgtp) (NTPP1), EC 3.6.1.-, 3.6.1.19, 3.6.1.9
   DGTP + H2O -> DGMP + H+ + Diphosphate  (cytosol)
   Genes: k141_15_58 or k141_18_76 or k141_19_1
   Rhea 28362, 28363; KEGG R01855; MetaNetX MNXR102049

73. Nucleoside triphosphate tripolyhydrolase (NTPTP1), EC 3.1.5.1
   DGTP + H2O -> Deoxyguanosine + Inorganic triphosphate  (cytosol)
   Genes: k141_33_10
   Rhea 15193, 15194; KEGG R01856; MetaNetX MNXR102057

74. Ribonucleoside-diphosphate reductase (GDP) (glutaredoxin) (RNDR2b)
   GDP + Glutaredoxin (reduced) -> DGDP + Glutaredoxin (oxidized) + H2O  (cytosol)
   Genes: k141_45_43 and k141_45_45
   MetaNetX MNXR104063

75. Ribonucleoside-diphosphate reductase (UDP) (RNDR4), EC 1.17.4.1
   Reduced thioredoxin + UDP -> DUDP + H2O + Oxidized thioredoxin  (cytosol)
   Genes: k141_45_43 or k141_80_40 or (k141_45_43 and k141_45_45) or (k141_45_42 and k141_45_43 and k141_45_45)
   KEGG R02018; MetaNetX MNXR104066

76. Ribonucleoside-diphosphate reductase (UDP) (glutaredoxin) (RNDR4b)
   Glutaredoxin (reduced) + UDP -> DUDP + Glutaredoxin (oxidized) + H2O  (cytosol)
   Genes: k141_45_43 and k141_45_45
   MetaNetX MNXR104067

77. Ribonucleoside triphosphate reductase  ATP (RNTR1), EC 1.17.4.2
   ATP + Reduced thioredoxin -> DATP + H2O + Oxidized thioredoxin  (cytosol)
   Genes: k141_10_3 or k141_80_40 or (k141_10_2 and k141_10_3)
   KEGG R02014; MetaNetX MNXR104070

78. Ribonucleoside-triphosphate reductase (ATP) (flavodoxin) (RNTR1c)
   ATP + Flavodoxin (reduced) - obsolete -> DATP + Flavodoxin (oxidized) - obsolete + H2O  (cytosol)
   Genes: k141_10_3 or (k141_10_2 and k141_10_3)
   MetaNetX MNXR104071

79. Ribonucleoside triphosphate reductase  GTP (RNTR2), EC 1.17.4.2
   GTP + Reduced thioredoxin -> DGTP + H2O + Oxidized thioredoxin  (cytosol)
   Genes: k141_10_3 or k141_80_40 or (k141_10_2 and k141_10_3)
   KEGG R02020; MetaNetX MNXR104073

80. Ribonucleoside-triphosphate reductase (GTP) (flavodoxin) (RNTR2c)
   Flavodoxin (reduced) - obsolete + GTP -> DGTP + Flavodoxin (oxidized) - obsolete + H2O  (cytosol)
   Genes: k141_10_3 or (k141_10_2 and k141_10_3)
   MetaNetX MNXR104074

81. Thymidine kinase (ATP:thymidine) (TMDK1), EC 2.7.1.145, 2.7.1.21
   ATP + Thymidine -> ADP + DTMP + H+  (cytosol)
   Genes: k141_57_69
   Rhea 19129, 19130; KEGG R01567; MetaNetX MNXR104885

82. Xanthosine hydrolase (XTSNH), EC 3.2.2.1
   H2O + Xanthosine -> D-Ribose + Xanthine  (cytosol)
   Genes: k141_23_17
   Rhea 27994, 27995; KEGG R02143; MetaNetX MNXR105245

Genes: k141_71_28, k141_65_55, k141_44_37, k141_44_41, k141_40_8, k141_77_33, k141_77_5, k141_45_60, k141_59_40, k141_70_3, k141_45_56, k141_17_29, k141_18_33, k141_18_34, k141_59_58, k141_59_64, k141_57_69, k141_15_66, k141_18_76, k141_19_1, k141_55_14, k141_55_15, k141_18_42, k141_23_17, k141_44_82, k141_2_25, k141_71_14, k141_74_13, k141_74_12, k141_18_75, k141_15_58, k141_45_43, k141_52_62, k141_33_10, k141_44_42, k141_80_40, k141_45_45, k141_45_42, k141_10_3, k141_10_2, k141_77_17, k141_22_16, k141_11_18, k141_65_41